Chondroitin / heparan sulfate biosynthesis in Homo sapiens
Subsystem of ecModel (SysBioChalmers/EnzymeConstrained_humanModels), a genome-scale metabolic model of Homo sapiens. It holds 99 reactions and 29 genes.

1. (No1) (HMR_7200No1)
   L-serine [endoplasmic reticulum] + UDP-xylose [endoplasmic reticulum] + 0.0076523 prot_Q9H1B5 [extracellular] -> H+ [endoplasmic reticulum] + UDP [endoplasmic reticulum] + Xyl-L-Ser [endoplasmic reticulum]
   Genes: XYLT2

2. (No1) (HMR_7202No1)
   UDP-galactose [Golgi apparatus] + Xyl-L-Ser [Golgi apparatus] + 5.4616e-08 prot_Q9UBV7 [extracellular] -> Gal-Xyl-L-Ser [Golgi apparatus] + H+ [Golgi apparatus] + UDP [Golgi apparatus]
   Genes: B4GALT7

3. (No1) (HMR_7203No1)
   Gal-Xyl-L-Ser [Golgi apparatus] + UDP-galactose [Golgi apparatus] + 5.4616e-08 prot_Q96L58 [extracellular] -> Gal2-Xyl-L-Ser [Golgi apparatus] + H+ [Golgi apparatus] + UDP [Golgi apparatus]
   Genes: B3GALT6

4. (No1) (HMR_7205No1)
   Gal2-Xyl-L-Ser [Golgi apparatus] + UDP-glucuronate [Golgi apparatus] + 0.00013072 prot_O94766 [extracellular] -> 3-beta-D-glucuronosyl-3-beta-D-galactosyl-4-beta-D-galactosyl-O-beta-D-xylosylprotein [Golgi apparatus] + H+ [Golgi apparatus] + UDP [Golgi apparatus]
   Genes: B3GAT3

5. (arm) (arm_HMR_7206)
   3-beta-D-glucuronosyl-3-beta-D-galactosyl-4-beta-D-galactosyl-O-beta-D-xylosylprotein + UDP-N-acetyl-D-galactosamine -> pmet_HMR_7206  (Golgi apparatus)
   Genes: CSGALNACT1 or CSGALNACT2

6. (No1) (HMR_7206No1)
   pmet_HMR_7206 [Golgi apparatus] + 8.0051e-05 prot_Q8TDX6 [extracellular] -> chondroitin sulfate precursor (GalNAc-GlcA-(Gal)2-Xyl-L-Ser (protein)) [Golgi apparatus] + H+ [Golgi apparatus] + UDP [Golgi apparatus]
   Genes: CSGALNACT1

7. (arm) (arm_HMR_7491)
   chondroitin sulfate precursor (GalNAc-GlcA-(Gal)2-Xyl-L-Ser (protein)) + 2 PAPS -> pmet_HMR_7491  (Golgi apparatus)
   Genes: CHST12 or CHST14 or CHST11

8. (No1) (HMR_7491No1)
   pmet_HMR_7491 [Golgi apparatus] + 55.5556 prot_Q9NRB3 [extracellular] -> chondroitin sulfate A (GalNAc4S-GlcA), B (IdoA2S-GalNAc4S), and E (GalNAc4,6diS-GlcA), precursor 1 [Golgi apparatus] + 2 H+ [Golgi apparatus] + 2 PAP [Golgi apparatus]
   Genes: CHST12

9. (arm) (arm_HMR_7495)
   chondroitin sulfate A (GalNAc4S-GlcA), B (IdoA2S-GalNAc4S), and E (GalNAc4,6diS-GlcA), precursor 1 + UDP-glucuronate -> pmet_HMR_7495  (Golgi apparatus)
   Genes: CHPF2 or CHPF or CHSY1

10. (No1) (HMR_7495No1)
   5.0875e-08 prot_Q9P2E5 [extracellular] + pmet_HMR_7495 [Golgi apparatus] -> chondroitin sulfate A (GalNAc4S-GlcA) and B (IdoA2S-GalNAc4S), precursor 2 [Golgi apparatus] + H+ [Golgi apparatus] + UDP [Golgi apparatus]
   Genes: CHPF2

11. (arm) (arm_HMR_7496)
   chondroitin sulfate A (GalNAc4S-GlcA) and B (IdoA2S-GalNAc4S), precursor 2 + UDP-N-acetylglucosamine -> pmet_HMR_7496  (Golgi apparatus)
   Genes: CHPF or CHSY1 or CSGALNACT1 or CSGALNACT2

12. (No1) (HMR_7496No1)
   0.002451 prot_Q8IZ52 [extracellular] + pmet_HMR_7496 [Golgi apparatus] -> chondroitin sulfate A (GalNAc4S-GlcA) and B (IdoA2S-GalNAc4S), precursor 3 [Golgi apparatus] + H+ [Golgi apparatus] + UDP [Golgi apparatus]
   Genes: CHPF

13. HMR_7497
   chondroitin sulfate A (GalNAc4S-GlcA) and B (IdoA2S-GalNAc4S), precursor 3 -> chondroitin sulfate B (IdoA2S-GalNAc4S), precursor 4  (Golgi apparatus)

14. (arm) (arm_HMR_7509)
   chondroitin sulfate B (IdoA2S-GalNAc4S), precursor 4 + PAPS -> pmet_HMR_7509  (Golgi apparatus)
   Genes: CHST12 or CHST14 or CHST11

15. (No1) (HMR_7509No1)
   55.5556 prot_Q9NRB3 [extracellular] + pmet_HMR_7509 [Golgi apparatus] -> chondroitin sulfate B (IdoA2S-GalNAc4s), precursor 5 [Golgi apparatus] + H+ [Golgi apparatus] + PAP [Golgi apparatus]
   Genes: CHST12

16. (No1) (HMR_7510No1)
   chondroitin sulfate B (IdoA2S-GalNAc4s), precursor 5 [Golgi apparatus] + PAPS [Golgi apparatus] + 0.00053419 prot_Q9Y2C2 [extracellular] -> chondroitin sulfate B - dermatan sulfate (IdoA2S-GalNAc4S) proteoglycan [Golgi apparatus] + H+ [Golgi apparatus] + PAP [Golgi apparatus]
   Genes: UST

17. (No2) (HMR_7509No2)
   0.00053419 prot_Q8NCH0 [extracellular] + pmet_HMR_7509 [Golgi apparatus] -> chondroitin sulfate B (IdoA2S-GalNAc4s), precursor 5 [Golgi apparatus] + H+ [Golgi apparatus] + PAP [Golgi apparatus]
   Genes: CHST14

18. (No3) (HMR_7509No3)
   55.5556 prot_Q9NPF2 [extracellular] + pmet_HMR_7509 [Golgi apparatus] -> chondroitin sulfate B (IdoA2S-GalNAc4s), precursor 5 [Golgi apparatus] + H+ [Golgi apparatus] + PAP [Golgi apparatus]
   Genes: CHST11

19. (arm) (arm_HMR_7498)
   chondroitin sulfate A (GalNAc4S-GlcA) and B (IdoA2S-GalNAc4S), precursor 3 + PAPS -> pmet_HMR_7498  (Golgi apparatus)
   Genes: CHST12 or CHST14 or CHST11

20. (No1) (HMR_7498No1)
   55.5556 prot_Q9NRB3 [extracellular] + pmet_HMR_7498 [Golgi apparatus] -> chondroitin sulfate A (GalNAc4S-GlcA) proteoglycan [Golgi apparatus] + H+ [Golgi apparatus] + PAP [Golgi apparatus]
   Genes: CHST12

21. (No2) (HMR_7498No2)
   0.00053419 prot_Q8NCH0 [extracellular] + pmet_HMR_7498 [Golgi apparatus] -> chondroitin sulfate A (GalNAc4S-GlcA) proteoglycan [Golgi apparatus] + H+ [Golgi apparatus] + PAP [Golgi apparatus]
   Genes: CHST14

22. (No3) (HMR_7498No3)
   55.5556 prot_Q9NPF2 [extracellular] + pmet_HMR_7498 [Golgi apparatus] -> chondroitin sulfate A (GalNAc4S-GlcA) proteoglycan [Golgi apparatus] + H+ [Golgi apparatus] + PAP [Golgi apparatus]
   Genes: CHST11

23. (No2) (HMR_7496No2)
   0.002451 prot_Q86X52 [extracellular] + pmet_HMR_7496 [Golgi apparatus] -> chondroitin sulfate A (GalNAc4S-GlcA) and B (IdoA2S-GalNAc4S), precursor 3 [Golgi apparatus] + H+ [Golgi apparatus] + UDP [Golgi apparatus]
   Genes: CHSY1

24. (No3) (HMR_7496No3)
   0.00029869 prot_Q8TDX6 [extracellular] + pmet_HMR_7496 [Golgi apparatus] -> chondroitin sulfate A (GalNAc4S-GlcA) and B (IdoA2S-GalNAc4S), precursor 3 [Golgi apparatus] + H+ [Golgi apparatus] + UDP [Golgi apparatus]
   Genes: CSGALNACT1

25. (No4) (HMR_7496No4)
   0.00029869 prot_Q8N6G5 [extracellular] + pmet_HMR_7496 [Golgi apparatus] -> chondroitin sulfate A (GalNAc4S-GlcA) and B (IdoA2S-GalNAc4S), precursor 3 [Golgi apparatus] + H+ [Golgi apparatus] + UDP [Golgi apparatus]
   Genes: CSGALNACT2

26. (No2) (HMR_7495No2)
   0.002451 prot_Q8IZ52 [extracellular] + pmet_HMR_7495 [Golgi apparatus] -> chondroitin sulfate A (GalNAc4S-GlcA) and B (IdoA2S-GalNAc4S), precursor 2 [Golgi apparatus] + H+ [Golgi apparatus] + UDP [Golgi apparatus]
   Genes: CHPF

27. (No3) (HMR_7495No3)
   0.002451 prot_Q86X52 [extracellular] + pmet_HMR_7495 [Golgi apparatus] -> chondroitin sulfate A (GalNAc4S-GlcA) and B (IdoA2S-GalNAc4S), precursor 2 [Golgi apparatus] + H+ [Golgi apparatus] + UDP [Golgi apparatus]
   Genes: CHSY1

28. (No2) (HMR_7491No2)
   pmet_HMR_7491 [Golgi apparatus] + 0.00053419 prot_Q8NCH0 [extracellular] -> chondroitin sulfate A (GalNAc4S-GlcA), B (IdoA2S-GalNAc4S), and E (GalNAc4,6diS-GlcA), precursor 1 [Golgi apparatus] + 2 H+ [Golgi apparatus] + 2 PAP [Golgi apparatus]
   Genes: CHST14

29. (No3) (HMR_7491No3)
   pmet_HMR_7491 [Golgi apparatus] + 55.5556 prot_Q9NPF2 [extracellular] -> chondroitin sulfate A (GalNAc4S-GlcA), B (IdoA2S-GalNAc4S), and E (GalNAc4,6diS-GlcA), precursor 1 [Golgi apparatus] + 2 H+ [Golgi apparatus] + 2 PAP [Golgi apparatus]
   Genes: CHST11

30. (No1) (HMR_7519No1)
   chondroitin sulfate precursor (GalNAc-GlcA-(Gal)2-Xyl-L-Ser (protein)) [Golgi apparatus] + 2 PAPS [Golgi apparatus] + 1.0769 prot_Q7LGC8 [extracellular] -> chondroitin sulfate C (GalNAc6S-GlcA) and D (GlcNAc6S-GlcA2S), precursor 1 [Golgi apparatus] + 2 H+ [Golgi apparatus] + 2 PAP [Golgi apparatus]
   Genes: CHST3

31. HMR_7490
   chondroitin sulfate C (GalNAc6S-GlcA) and D (GlcNAc6S-GlcA2S), precursor 1 + 2 PAPS -> chondroitin sulfate E (GalNAc4,6diS-GlcA), precursor 2 + 2 H+ + 2 PAP  (Golgi apparatus)

32. (arm) (arm_HMR_7493)
   chondroitin sulfate E (GalNAc4,6diS-GlcA), precursor 2 + UDP-glucuronate -> pmet_HMR_7493  (Golgi apparatus)
   Genes: CHPF2 or CHPF or CHSY1

33. (No1) (HMR_7493No1)
   pmet_HMR_7493 [Golgi apparatus] + 5.0875e-08 prot_Q9P2E5 [extracellular] -> chondroitin sulfate E (GalNAc4,6diS-GlcA), precursor 3 [Golgi apparatus] + H+ [Golgi apparatus] + UDP [Golgi apparatus]
   Genes: CHPF2

34. (arm) (arm_HMR_7494)
   chondroitin sulfate E (GalNAc4,6diS-GlcA), precursor 3 + UDP-N-acetylglucosamine -> pmet_HMR_7494  (Golgi apparatus)
   Genes: CHPF or CHSY1 or CSGALNACT1 or CSGALNACT2

35. (No1) (HMR_7494No1)
   0.002451 prot_Q8IZ52 [extracellular] + pmet_HMR_7494 [Golgi apparatus] -> chondroitin sulfate E (GalNAc4,6diS-GlcA), precursor 4 [Golgi apparatus] + H+ [Golgi apparatus] + UDP [Golgi apparatus]
   Genes: CHPF

36. (arm) (arm_HMR_7551)
   chondroitin sulfate E (GalNAc4,6diS-GlcA), precursor 4 + PAPS -> pmet_HMR_7551  (Golgi apparatus)
   Genes: CHST12 or CHST14 or CHST11

37. (No1) (HMR_7551No1)
   55.5556 prot_Q9NRB3 [extracellular] + pmet_HMR_7551 [Golgi apparatus] -> chondroitin sulfate E (GalNAc4,6diS-GlcA), precursor 5a [Golgi apparatus] + H+ [Golgi apparatus] + PAP [Golgi apparatus]
   Genes: CHST12

38. (No2) (HMR_7551No2)
   0.00053419 prot_Q8NCH0 [extracellular] + pmet_HMR_7551 [Golgi apparatus] -> chondroitin sulfate E (GalNAc4,6diS-GlcA), precursor 5a [Golgi apparatus] + H+ [Golgi apparatus] + PAP [Golgi apparatus]
   Genes: CHST14

39. (No3) (HMR_7551No3)
   55.5556 prot_Q9NPF2 [extracellular] + pmet_HMR_7551 [Golgi apparatus] -> chondroitin sulfate E (GalNAc4,6diS-GlcA), precursor 5a [Golgi apparatus] + H+ [Golgi apparatus] + PAP [Golgi apparatus]
   Genes: CHST11

40. (No2) (HMR_7494No2)
   0.002451 prot_Q86X52 [extracellular] + pmet_HMR_7494 [Golgi apparatus] -> chondroitin sulfate E (GalNAc4,6diS-GlcA), precursor 4 [Golgi apparatus] + H+ [Golgi apparatus] + UDP [Golgi apparatus]
   Genes: CHSY1

41. (No3) (HMR_7494No3)
   0.00029869 prot_Q8TDX6 [extracellular] + pmet_HMR_7494 [Golgi apparatus] -> chondroitin sulfate E (GalNAc4,6diS-GlcA), precursor 4 [Golgi apparatus] + H+ [Golgi apparatus] + UDP [Golgi apparatus]
   Genes: CSGALNACT1

42. (No4) (HMR_7494No4)
   0.00029869 prot_Q8N6G5 [extracellular] + pmet_HMR_7494 [Golgi apparatus] -> chondroitin sulfate E (GalNAc4,6diS-GlcA), precursor 4 [Golgi apparatus] + H+ [Golgi apparatus] + UDP [Golgi apparatus]
   Genes: CSGALNACT2

43. (No2) (HMR_7493No2)
   pmet_HMR_7493 [Golgi apparatus] + 0.002451 prot_Q8IZ52 [extracellular] -> chondroitin sulfate E (GalNAc4,6diS-GlcA), precursor 3 [Golgi apparatus] + H+ [Golgi apparatus] + UDP [Golgi apparatus]
   Genes: CHPF

44. (No3) (HMR_7493No3)
   pmet_HMR_7493 [Golgi apparatus] + 0.002451 prot_Q86X52 [extracellular] -> chondroitin sulfate E (GalNAc4,6diS-GlcA), precursor 3 [Golgi apparatus] + H+ [Golgi apparatus] + UDP [Golgi apparatus]
   Genes: CHSY1

45. (arm) (arm_HMR_7520)
   chondroitin sulfate C (GalNAc6S-GlcA) and D (GlcNAc6S-GlcA2S), precursor 1 + UDP-glucuronate -> pmet_HMR_7520  (Golgi apparatus)
   Genes: CHPF2 or CHPF or CHSY1

46. (No1) (HMR_7520No1)
   5.0875e-08 prot_Q9P2E5 [extracellular] + pmet_HMR_7520 [Golgi apparatus] -> chondroitin sulfate C (GalNAc6S-GlcA), precursor 2 [Golgi apparatus] + H+ [Golgi apparatus] + UDP [Golgi apparatus]
   Genes: CHPF2

47. (arm) (arm_HMR_7521)
   chondroitin sulfate C (GalNAc6S-GlcA), precursor 2 + UDP-N-acetylglucosamine -> pmet_HMR_7521  (Golgi apparatus)
   Genes: CHPF or CHSY1 or CSGALNACT1 or CSGALNACT2

48. (No1) (HMR_7521No1)
   0.002451 prot_Q8IZ52 [extracellular] + pmet_HMR_7521 [Golgi apparatus] -> chondroitin sulfate C (GalNAc6S-GlcA), precursor 3 [Golgi apparatus] + H+ [Golgi apparatus] + UDP [Golgi apparatus]
   Genes: CHPF

49. (No2) (HMR_7521No2)
   0.002451 prot_Q86X52 [extracellular] + pmet_HMR_7521 [Golgi apparatus] -> chondroitin sulfate C (GalNAc6S-GlcA), precursor 3 [Golgi apparatus] + H+ [Golgi apparatus] + UDP [Golgi apparatus]
   Genes: CHSY1

50. (No3) (HMR_7521No3)
   0.00029869 prot_Q8TDX6 [extracellular] + pmet_HMR_7521 [Golgi apparatus] -> chondroitin sulfate C (GalNAc6S-GlcA), precursor 3 [Golgi apparatus] + H+ [Golgi apparatus] + UDP [Golgi apparatus]
   Genes: CSGALNACT1

51. (No4) (HMR_7521No4)
   0.00029869 prot_Q8N6G5 [extracellular] + pmet_HMR_7521 [Golgi apparatus] -> chondroitin sulfate C (GalNAc6S-GlcA), precursor 3 [Golgi apparatus] + H+ [Golgi apparatus] + UDP [Golgi apparatus]
   Genes: CSGALNACT2

52. (No2) (HMR_7520No2)
   0.002451 prot_Q8IZ52 [extracellular] + pmet_HMR_7520 [Golgi apparatus] -> chondroitin sulfate C (GalNAc6S-GlcA), precursor 2 [Golgi apparatus] + H+ [Golgi apparatus] + UDP [Golgi apparatus]
   Genes: CHPF

53. (No3) (HMR_7520No3)
   0.002451 prot_Q86X52 [extracellular] + pmet_HMR_7520 [Golgi apparatus] -> chondroitin sulfate C (GalNAc6S-GlcA), precursor 2 [Golgi apparatus] + H+ [Golgi apparatus] + UDP [Golgi apparatus]
   Genes: CHSY1

54. (No1) (HMR_7534No1)
   chondroitin sulfate C (GalNAc6S-GlcA) and D (GlcNAc6S-GlcA2S), precursor 1 [Golgi apparatus] + PAPS [Golgi apparatus] + 0.00053419 prot_Q9Y2C2 [extracellular] -> chondroitin sulfate D (GlcNAc6S-GlcA2S) precursor 2 [Golgi apparatus] + H+ [Golgi apparatus] + PAP [Golgi apparatus]
   Genes: UST

55. (arm) (arm_HMR_7535)
   chondroitin sulfate D (GlcNAc6S-GlcA2S) precursor 2 + UDP-glucuronate -> pmet_HMR_7535  (Golgi apparatus)
   Genes: CHPF2 or CHPF or CHSY1

56. (No1) (HMR_7535No1)
   5.0875e-08 prot_Q9P2E5 [extracellular] + pmet_HMR_7535 [Golgi apparatus] -> chondroitin sulfate D (GlcNAc6S-GlcA2S), precursor 3 [Golgi apparatus] + H+ [Golgi apparatus] + UDP [Golgi apparatus]
   Genes: CHPF2

57. (arm) (arm_HMR_7536)
   chondroitin sulfate D (GlcNAc6S-GlcA2S), precursor 3 + UDP-N-acetylglucosamine -> pmet_HMR_7536  (Golgi apparatus)
   Genes: CHPF or CHSY1 or CSGALNACT1 or CSGALNACT2

58. (No1) (HMR_7536No1)
   0.002451 prot_Q8IZ52 [extracellular] + pmet_HMR_7536 [Golgi apparatus] -> chondroitin sulfate D (GlcNAc6S-GlcA2S), precursor 4 [Golgi apparatus] + H+ [Golgi apparatus] + UDP [Golgi apparatus]
   Genes: CHPF

59. (No1) (HMR_7537No1)
   chondroitin sulfate D (GlcNAc6S-GlcA2S), precursor 4 [Golgi apparatus] + PAPS [Golgi apparatus] + 1.0769 prot_Q7LGC8 [extracellular] -> chondroitin sulfate D (GlcNAc6S-GlcA2S), precursor 5 [Golgi apparatus] + H+ [Golgi apparatus] + PAP [Golgi apparatus]
   Genes: CHST3

60. (No1) (HMR_7538No1)
   chondroitin sulfate D (GlcNAc6S-GlcA2S), precursor 5 [Golgi apparatus] + PAPS [Golgi apparatus] + 0.00053419 prot_Q9Y2C2 [extracellular] -> chondroitin sulfate D (GlcNAc6S-GlcA2S) proteoglycan [Golgi apparatus] + H+ [Golgi apparatus] + PAP [Golgi apparatus]
   Genes: UST

61. (No2) (HMR_7536No2)
   0.002451 prot_Q86X52 [extracellular] + pmet_HMR_7536 [Golgi apparatus] -> chondroitin sulfate D (GlcNAc6S-GlcA2S), precursor 4 [Golgi apparatus] + H+ [Golgi apparatus] + UDP [Golgi apparatus]
   Genes: CHSY1

62. (No3) (HMR_7536No3)
   0.00029869 prot_Q8TDX6 [extracellular] + pmet_HMR_7536 [Golgi apparatus] -> chondroitin sulfate D (GlcNAc6S-GlcA2S), precursor 4 [Golgi apparatus] + H+ [Golgi apparatus] + UDP [Golgi apparatus]
   Genes: CSGALNACT1

63. (No4) (HMR_7536No4)
   0.00029869 prot_Q8N6G5 [extracellular] + pmet_HMR_7536 [Golgi apparatus] -> chondroitin sulfate D (GlcNAc6S-GlcA2S), precursor 4 [Golgi apparatus] + H+ [Golgi apparatus] + UDP [Golgi apparatus]
   Genes: CSGALNACT2

64. (No2) (HMR_7535No2)
   0.002451 prot_Q8IZ52 [extracellular] + pmet_HMR_7535 [Golgi apparatus] -> chondroitin sulfate D (GlcNAc6S-GlcA2S), precursor 3 [Golgi apparatus] + H+ [Golgi apparatus] + UDP [Golgi apparatus]
   Genes: CHPF

65. (No3) (HMR_7535No3)
   0.002451 prot_Q86X52 [extracellular] + pmet_HMR_7535 [Golgi apparatus] -> chondroitin sulfate D (GlcNAc6S-GlcA2S), precursor 3 [Golgi apparatus] + H+ [Golgi apparatus] + UDP [Golgi apparatus]
   Genes: CHSY1

66. (No2) (HMR_7206No2)
   pmet_HMR_7206 [Golgi apparatus] + 8.0051e-05 prot_Q8N6G5 [extracellular] -> chondroitin sulfate precursor (GalNAc-GlcA-(Gal)2-Xyl-L-Ser (protein)) [Golgi apparatus] + H+ [Golgi apparatus] + UDP [Golgi apparatus]
   Genes: CSGALNACT2

67. (arm) (arm_HMR_7207)
   3-beta-D-glucuronosyl-3-beta-D-galactosyl-4-beta-D-galactosyl-O-beta-D-xylosylprotein + UDP-N-acetylglucosamine -> pmet_HMR_7207  (Golgi apparatus)
   Genes: EXTL3 or EXTL2

68. (No1) (HMR_7207No1)
   pmet_HMR_7207 [Golgi apparatus] + 0.00029869 prot_O43909 [extracellular] -> H+ [Golgi apparatus] + heparan sulfate, precursor 1 [Golgi apparatus] + UDP [Golgi apparatus]
   Genes: EXTL3

69. (No1) (HMR_7208No1)
   heparan sulfate, precursor 1 [Golgi apparatus] + UDP-glucuronate [Golgi apparatus] + 5.0875e-08 prot_Q16394 [extracellular] + 5.0875e-08 prot_Q93063 [extracellular] -> H+ [Golgi apparatus] + heparan sulfate, precursor 2 [Golgi apparatus] + UDP [Golgi apparatus]
   Genes: EXT2 and EXT1

70. (arm) (arm_HMR_7209)
   heparan sulfate, precursor 2 + UDP-N-acetylglucosamine -> pmet_HMR_7209  (Golgi apparatus)
   Genes: (EXT2 and EXT1) or EXTL3

71. (No1) (HMR_7209No1)
   0.00029869 prot_Q16394 [extracellular] + 0.00029869 prot_Q93063 [extracellular] + pmet_HMR_7209 [Golgi apparatus] -> H+ [Golgi apparatus] + heparan sulfate, precursor 3 [Golgi apparatus] + UDP [Golgi apparatus]
   Genes: EXT2 and EXT1

72. (No1) (HMR_7210No1)
   heparan sulfate, precursor 3 [Golgi apparatus] + UDP-glucuronate [Golgi apparatus] + 5.0875e-08 prot_Q16394 [extracellular] + 5.0875e-08 prot_Q93063 [extracellular] -> H+ [Golgi apparatus] + heparan sulfate, precursor 4 [Golgi apparatus] + UDP [Golgi apparatus]
   Genes: EXT2 and EXT1

73. (arm) (arm_HMR_7211)
   heparan sulfate, precursor 4 + UDP-N-acetylglucosamine -> pmet_HMR_7211  (Golgi apparatus)
   Genes: (EXT2 and EXT1) or EXTL3

74. (No1) (HMR_7211No1)
   0.00029869 prot_Q16394 [extracellular] + 0.00029869 prot_Q93063 [extracellular] + pmet_HMR_7211 [Golgi apparatus] -> H+ [Golgi apparatus] + heparan sulfate, precursor 5 [Golgi apparatus] + UDP [Golgi apparatus]
   Genes: EXT2 and EXT1

75. (No1) (HMR_7212No1)
   heparan sulfate, precursor 5 [Golgi apparatus] + UDP-glucuronate [Golgi apparatus] + 5.0875e-08 prot_Q16394 [extracellular] + 5.0875e-08 prot_Q93063 [extracellular] -> H+ [Golgi apparatus] + heparan sulfate, precursor 6 [Golgi apparatus] + UDP [Golgi apparatus]
   Genes: EXT2 and EXT1

76. (arm) (arm_HMR_7213)
   heparan sulfate, precursor 6 + UDP-N-acetylglucosamine -> pmet_HMR_7213  (Golgi apparatus)
   Genes: (EXT2 and EXT1) or EXTL3

77. (No1) (HMR_7213No1)
   0.00029869 prot_Q16394 [extracellular] + 0.00029869 prot_Q93063 [extracellular] + pmet_HMR_7213 [Golgi apparatus] -> H+ [Golgi apparatus] + heparan sulfate, precursor 7 [Golgi apparatus] + UDP [Golgi apparatus]
   Genes: EXT2 and EXT1

78. (No1) (HMR_7214No1)
   heparan sulfate, precursor 7 [Golgi apparatus] + UDP-glucuronate [Golgi apparatus] + 5.0875e-08 prot_Q16394 [extracellular] + 5.0875e-08 prot_Q93063 [extracellular] -> H+ [Golgi apparatus] + heparan sulfate, precursor 8 [Golgi apparatus] + UDP [Golgi apparatus]
   Genes: EXT2 and EXT1

79. (arm) (arm_HMR_7215)
   heparan sulfate, precursor 8 + UDP-N-acetylglucosamine -> pmet_HMR_7215  (Golgi apparatus)
   Genes: (EXT2 and EXT1) or EXTL3

80. (No1) (HMR_7215No1)
   0.00029869 prot_Q16394 [extracellular] + 0.00029869 prot_Q93063 [extracellular] + pmet_HMR_7215 [Golgi apparatus] -> H+ [Golgi apparatus] + heparan sulfate, precursor 9 [Golgi apparatus] + UDP [Golgi apparatus]
   Genes: EXT2 and EXT1

81. (arm) (arm_HMR_7216)
   4 H2O + heparan sulfate, precursor 9 + 4 PAPS -> pmet_HMR_7216  (Golgi apparatus)
   Genes: NDST1 or NDST2 or ENSG00000272916

82. (No1) (HMR_7216No1)
   8.8113e-05 prot_P52848 [extracellular] + pmet_HMR_7216 [Golgi apparatus] -> 4 acetate [Golgi apparatus] + 4 H+ [Golgi apparatus] + heparan sulfate, precursor 10 [Golgi apparatus] + 4 PAP [Golgi apparatus]
   Genes: NDST1

83. (No1) (HMR_7217No1)
   heparan sulfate, precursor 10 [Golgi apparatus] + 4.4803e-07 prot_O94923 [extracellular] -> heparan sulfate, precursor 11 [Golgi apparatus]
   Genes: GLCE

84. (No1) (HMR_7218No1)
   heparan sulfate, precursor 11 [Golgi apparatus] + 2 PAPS [Golgi apparatus] + 0.00053419 prot_Q7LGA3 [extracellular] -> 2 H+ [Golgi apparatus] + heparan sulfate, precursor 12 [Golgi apparatus] + 2 PAP [Golgi apparatus]
   Genes: HS2ST1

85. (arm) (arm_HMR_7219)
   heparan sulfate, precursor 12 + 3 PAPS -> pmet_HMR_7219  (Golgi apparatus)
   Genes: HS6ST1 or HS6ST2

86. (No1) (HMR_7219No1)
   0.00053419 prot_O60243 [extracellular] + pmet_HMR_7219 [Golgi apparatus] -> 3 H+ [Golgi apparatus] + heparan sulfate, precursor 13 [Golgi apparatus] + 3 PAP [Golgi apparatus]
   Genes: HS6ST1

87. (No1) (HMR_7220No1)
   heparan sulfate, precursor 13 [Golgi apparatus] + PAPS [Golgi apparatus] + 0.00053419 prot_O14792 [extracellular] -> H+ [Golgi apparatus] + heparan sulfate, precursor 14 [Golgi apparatus] + PAP [Golgi apparatus]
   Genes: HS3ST1

88. (No1) (HMR_7221No1)
   heparan sulfate, precursor 14 [Golgi apparatus] + PAPS [Golgi apparatus] + 0.00053419 prot_Q9Y278 [extracellular] -> H+ [Golgi apparatus] + heparan sulfate, precursor 15 [Golgi apparatus] + PAP [Golgi apparatus]
   Genes: HS3ST2

89. (arm) (arm_HMR_7222)
   heparan sulfate, precursor 15 + PAPS -> pmet_HMR_7222  (Golgi apparatus)
   Genes: HS3ST3B1 or HS3ST3A1

90. (No1) (HMR_7222No1)
   pmet_HMR_7222 [Golgi apparatus] + 0.00053419 prot_Q9Y662 [extracellular] -> H+ [Golgi apparatus] + heparan sulfate proteoglycan [Golgi apparatus] + PAP [Golgi apparatus]
   Genes: HS3ST3B1

91. HMR_10022
   heparan sulfate proteoglycan -> 3-beta-D-glucuronosyl-3-beta-D-galactosyl-4-beta-D-galactosyl-O-beta-D-xylosylprotein + heparan sulfate  (Golgi apparatus)

92. (No2) (HMR_7222No2)
   pmet_HMR_7222 [Golgi apparatus] + 0.00053419 prot_Q9Y663 [extracellular] -> H+ [Golgi apparatus] + heparan sulfate proteoglycan [Golgi apparatus] + PAP [Golgi apparatus]
   Genes: HS3ST3A1

93. (No2) (HMR_7219No2)
   0.00053419 prot_Q96MM7 [extracellular] + pmet_HMR_7219 [Golgi apparatus] -> 3 H+ [Golgi apparatus] + heparan sulfate, precursor 13 [Golgi apparatus] + 3 PAP [Golgi apparatus]
   Genes: HS6ST2

94. (No2) (HMR_7216No2)
   8.8113e-05 prot_P52849 [extracellular] + pmet_HMR_7216 [Golgi apparatus] -> 4 acetate [Golgi apparatus] + 4 H+ [Golgi apparatus] + heparan sulfate, precursor 10 [Golgi apparatus] + 4 PAP [Golgi apparatus]
   Genes: NDST2

95. (No2) (HMR_7215No2)
   0.00029869 prot_O43909 [extracellular] + pmet_HMR_7215 [Golgi apparatus] -> H+ [Golgi apparatus] + heparan sulfate, precursor 9 [Golgi apparatus] + UDP [Golgi apparatus]
   Genes: EXTL3

96. (No2) (HMR_7213No2)
   0.00029869 prot_O43909 [extracellular] + pmet_HMR_7213 [Golgi apparatus] -> H+ [Golgi apparatus] + heparan sulfate, precursor 7 [Golgi apparatus] + UDP [Golgi apparatus]
   Genes: EXTL3

97. (No2) (HMR_7211No2)
   0.00029869 prot_O43909 [extracellular] + pmet_HMR_7211 [Golgi apparatus] -> H+ [Golgi apparatus] + heparan sulfate, precursor 5 [Golgi apparatus] + UDP [Golgi apparatus]
   Genes: EXTL3

98. (No2) (HMR_7209No2)
   0.00029869 prot_O43909 [extracellular] + pmet_HMR_7209 [Golgi apparatus] -> H+ [Golgi apparatus] + heparan sulfate, precursor 3 [Golgi apparatus] + UDP [Golgi apparatus]
   Genes: EXTL3

99. (No2) (HMR_7207No2)
   pmet_HMR_7207 [Golgi apparatus] + 0.00029869 prot_Q9UBQ6 [extracellular] -> H+ [Golgi apparatus] + heparan sulfate, precursor 1 [Golgi apparatus] + UDP [Golgi apparatus]
   Genes: EXTL2

Genes: XYLT2, B4GALT7, B3GALT6, B3GAT3, CSGALNACT1, CSGALNACT2, EXTL3, EXTL2, EXT2, EXT1, NDST1, NDST2, ENSG00000272916, GLCE, HS2ST1, HS6ST1, HS6ST2, HS3ST1, HS3ST2, HS3ST3B1, HS3ST3A1, CHST12, CHST14, CHST11, CHPF2, CHPF, CHSY1, UST, CHST3